A KEGG organism pathway
Organism: Bradyrhizobium sp. I71 (Prokaryotes > Bacteria > Alphaproteobacteria > Bradyrhizobium)
Projected from a reference pathway through KEGG orthologs, so not all of it need apply to this organism.
Only part of this genome's gene assignments is listed here.

Reactions:
  UDP-N-acetyl-alpha-D-glucosamine => UDP-N-acetyl-3-(1-carboxyvinyl)-D-glucosamine. Phosphoenolpyruvate + UDP-N-acetyl-alpha-D-glucosamine <=> UDP-N-acetyl-3-(1-carboxyvinyl)-D-glucosamine + Orthophosphate (R00660, EC 2.5.1.7). Catalysed by UDP-N-acetylglucosamine 1-carboxyvinyltransferase: murA (FJV43_15780).
  UDP-N-acetyl-3-(1-carboxyvinyl)-D-glucosamine => UDP-N-acetylmuramate. UDP-N-acetylmuramate + NAD+ <=> UDP-N-acetyl-3-(1-carboxyvinyl)-D-glucosamine + NADH + H+ (R03191, EC 1.3.1.98). Catalysed by UDP-N-acetylmuramate dehydrogenase: murB (FJV43_09400).
  UDP-N-acetylmuramoyl-L-alanyl-gamma-D-glutamyl-L-lysine + D-Alanyl-D-alanine => UDPMurNAc(oyl-L-Ala-D-gamma-Glu-L-Lys-D-Ala-D-Ala). ATP + UDP-N-acetylmuramoyl-L-alanyl-gamma-D-glutamyl-L-lysine + D-Alanyl-D-alanine <=> ADP + Orthophosphate + UDPMurNAc(oyl-L-Ala-D-gamma-Glu-L-Lys-D-Ala-D-Ala) (R04573, EC 6.3.2.10). Catalysed by UDP-N-acetylmuramoyl-tripeptide--D-alanyl-D-alanine ligase: FJV43_09440.
  MurAc(oyl-L-Ala-D-gamma-Glu-L-Lys-D-Ala-D-Ala)-diphospho-undecaprenol => Undecaprenyl-diphospho-N-acetylmuramoyl-(N-acetylglucosamine)-L-alanyl-gamma-D-glutamyl-L-lysyl-D-alanyl-D-alanine. MurAc(oyl-L-Ala-D-gamma-Glu-L-Lys-D-Ala-D-Ala)-diphospho-undecaprenol + UDP-N-acetyl-alpha-D-glucosamine <=> Undecaprenyl-diphospho-N-acetylmuramoyl-(N-acetylglucosamine)-L-alanyl-gamma-D-glutamyl-L-lysyl-D-alanyl-D-alanine + UDP (R05662, EC 2.4.1.227). Catalysed by UDP-N-acetylglucosamine--N-acetylmuramyl-(pentapeptide) pyrophosphoryl-undecaprenol N-acetylglucosamine transferase: murG (FJV43_09415).
  UDP-N-acetylmuramoyl-L-alanyl-gamma-D-glutamyl-meso-2,6-diaminopimelate + D-Alanyl-D-alanine => UDP-N-acetylmuramoyl-L-alanyl-D-glutamyl-6-carboxy-L-lysyl-D-alanyl-D-alanine. ATP + UDP-N-acetylmuramoyl-L-alanyl-gamma-D-glutamyl-meso-2,6-diaminopimelate + D-Alanyl-D-alanine <=> ADP + Orthophosphate + UDP-N-acetylmuramoyl-L-alanyl-D-glutamyl-6-carboxy-L-lysyl-D-alanyl-D-alanine (R04617, EC 6.3.2.10). Catalysed by UDP-N-acetylmuramoyl-tripeptide--D-alanyl-D-alanine ligase: FJV43_09440.
  Undecaprenyl-diphospho-N-acetylmuramoyl-L-alanyl-D-glutamyl-meso-2,6-diaminopimeloyl-D-alanyl-D-alanine => Undecaprenyl-diphospho-N-acetylmuramoyl-(N-acetylglucosamine)-L-alanyl-D-glutamyl-meso-2,6-diaminopimeloyl-D-alanyl-D-alanine. Undecaprenyl-diphospho-N-acetylmuramoyl-L-alanyl-D-glutamyl-meso-2,6-diaminopimeloyl-D-alanyl-D-alanine + UDP-N-acetyl-alpha-D-glucosamine <=> Undecaprenyl-diphospho-N-acetylmuramoyl-(N-acetylglucosamine)-L-alanyl-D-glutamyl-meso-2,6-diaminopimeloyl-D-alanyl-D-alanine + UDP (R05032, EC 2.4.1.227). Catalysed by UDP-N-acetylglucosamine--N-acetylmuramyl-(pentapeptide) pyrophosphoryl-undecaprenol N-acetylglucosamine transferase: murG.
  UDP-N-acetyl-3-(1-carboxyvinyl)-D-glucosamine => UDP-N-acetylmuramate. UDP-N-acetylmuramate + NADP+ <=> UDP-N-acetyl-3-(1-carboxyvinyl)-D-glucosamine + NADPH + H+ (R03192, EC 1.3.1.98). Catalysed by UDP-N-acetylmuramate dehydrogenase: murB.
  di-trans,poly-cis-Undecaprenyl diphosphate => di-trans,poly-cis-Undecaprenyl phosphate. di-trans,poly-cis-Undecaprenyl diphosphate + H2O <=> di-trans,poly-cis-Undecaprenyl phosphate + Orthophosphate (R05627, EC 3.6.1.27). Catalysed by undecaprenyl-diphosphatase: FJV43_18930.

Other genes on the map:
  ftsW (FJV43_09420): peptidoglycan glycosyltransferase [K03588; EC 2.4.99.28]
  mtgA (FJV43_15315): peptidoglycan glycosyltransferase [K03814; EC 2.4.99.28]
  FJV43_34435: penicillin-binding protein 1A [K05366; EC 2.4.99.28, 3.4.16.4]
  pbpC (FJV43_35165): penicillin-binding protein 1C [K05367; EC 2.4.99.28]

This pathway is Peptidoglycan biosynthesis - Bradyrhizobium sp. I71.
KEGG pathway brai00550
Class: Metabolism > Glycan biosynthesis and metabolism
